A KEGG organism pathway
Organism: Haemophilus influenzae Rd KW20 (serotype d) (Prokaryotes > Bacteria > other Gammaproteobacteria > Haemophilus)
Genes are placed on KEGG's reference pathway by orthology. The organism may not use every step.

Reactions:
* Palmitoyl-CoA => Hexadecanoic acid. Palmitoyl-CoA + H2O <=> CoA + Hexadecanoic acid (R01274, EC 3.1.2.20, 3.1.2.-). Catalysed by acyl-CoA thioesterase II: HI_0076; acyl-CoA thioesterase: HI_0827.

This pathway is Biosynthesis of unsaturated fatty acids - Haemophilus influenzae Rd KW20 (serotype d).
KEGG pathway hin01040
Class: Metabolism > Lipid metabolism
